One subsystem of HS (PaulineGHG/aucomana), a genome-scale metabolic model of an organism or community that the file does not name: 4 reactions and 9 genes.

1. dTDP-4-dehydrorhamnose reductase
   dTDP-β-L-rhamnose + NADP+ <=> dTDP-4-dehydro-β-L-rhamnose + NADPH + H+  (cytosol)
   Genes: (CP000802_1_0969) or (CP000802_1_2169) or (CP000802_1_3809)

2. glucose-1-phosphate thymidylyltransferase
   dTTP + H+ + α-D-glucopyranose 1-phosphate => dTDP-α-D-glucose + diphosphate  (cytosol)
   Genes: (CP000802_1_2170) or (CP000802_1_0424) or (CP000802_1_4006) or (CP000802_1_4006 and CP000802_1_2170)

3. dTDP-glucose 4,6-dehydratase
   dTDP-α-D-glucose => H2O + dTDP-4-dehydro-6-deoxy-α-D-glucopyranose  (cytosol)
   Genes: (CP000802_1_2171) or (CP000802_1_4005)

4. dTDP-4-dehydrorhamnose 3,5-epimerase
   dTDP-4-dehydro-6-deoxy-α-D-glucopyranose => dTDP-4-dehydro-β-L-rhamnose  (cytosol)
   Genes: CP000802_1_2168

Genes: CP000802_1_2168, CP000802_1_0969, CP000802_1_2169, CP000802_1_3809, CP000802_1_2171, CP000802_1_4005, CP000802_1_2170, CP000802_1_0424, CP000802_1_4006

Subsystem: dTDP-L-rhamnose biosynthesis